AGORA2 Helicobacter pylori NQ4053: Valine, leucine, and isoleucine metabolism
Organism: Helicobacter pylori NQ4053
15 reactions and 8 genes.
Reactions are grouped by the subsystem they have in other AGORA2 strains.

reaction | equation | compartment | EC | gene rule | PMID
2AHBUTI: (S)-2-Aceto-2-hydroxybutanoate isomerase | (S)-2-Aceto-2-hydroxybutanoate <-> (R)-3-Hydroxy-3-methyl-2-oxopentanoate | cytoplasm | 1.1.1.86, 5.4.99.3 | AYS37_RS05055 or WP_001207555.1 or WP_001207555.1 or AYS37_RS05055 | -
23DHMPO: (R)-2,3-Dihydroxy-3-methylpentanoate:NADP+ oxidoreductase | (R)-2,3-Dihydroxy-3-methylpentanoate + NADP+ <-> (R)-3-Hydroxy-3-methyl-2-oxopentanoate + H+ + NADPH | cytoplasm | 1.1.1.86 | WP_001207555.1 or AYS37_RS05055 or WP_001207555.1 or AYS37_RS05055 | -
ACLS: acetolactate synthase | H+ + 2 Pyruvate -> (S)-2-Acetolactate + CO2 | cytoplasm | 2.2.1.6 | WP_000751306.1 | -
ALACI: (S)-2-Acetolactate isomerase | (S)-2-Acetolactate <-> 2-Oxo-3-hydroxyisovalerate | cytoplasm | 5.4.99.3, 1.1.1.86 | 992027.3.1077.peg | -
KARA3: ketol-acid reductoisomerase (2,3-dihydroxy-3-methylbutanoate) | (R)-2,3-Dihydroxy-3-methylbutanoate + NADP+ <-> 2-Oxo-3-hydroxyisovalerate + H+ + NADPH | cytoplasm | 1.1.1.86 | 992027.3.1077.peg | -
KARA1: ketol-acid reductoisomerase (2,3-dihydroxy-3-methylbutanoate) | (R)-2,3-Dihydroxy-3-methylbutanoate + NADP+ <-> (S)-2-Acetolactate + H+ + NADPH | cytoplasm | 1.1.1.86 | 992027.3.1077.peg | -
ACLS_a: pyruvatethiamin diphosphate acetaldehydetransferase | H+ + Pyruvate + Thiamine diphosphate -> CO2 + Hydroxy ethyl Thiamin diphosphate | cytoplasm | 2.2.1.6 | WP_000751306.1 | -
ILETA: Isoleucine Transaminase | 2-Oxoglutarate + L-isoleucine <-> 3-methyl-2-oxopentanoate + L-glutamate | cytoplasm | 2.6.1.42 | 992027.3.1559_18.peg | -
OIVD3: 2-oxoisovalerate dehydrogenase (acylating; 3-methyl-2-oxopentanoate) | 3-methyl-2-oxopentanoate + CoA + NAD+ -> 2-methylbutanoyl-CoA(4-) + CO2 + NADH | cytoplasm | 1.2.1.25 | - | -
LEUTA: Leucine Transaminase | 2-Oxoglutarate + L-leucine <-> 4-methyl-2-oxopentanoate + L-glutamate | cytoplasm | 2.6.1.42, 2.6.1.6, 2.6.1.67 | 992027.3.1559_18.peg | -
OIVD1r: 2-oxoisovalerate dehydrogenase (acylating; 4-methyl-2-oxopentaoate) | 4-methyl-2-oxopentanoate + CoA + NAD+ <-> CO2 + Isovaleryl-CoA + NADH | cytoplasm | 1.2.1.25 | - | -
VALTA: Valine Transaminase | 2-Oxoglutarate + L-valine <-> 3-methyl-2-oxobutanoate + L-glutamate | cytoplasm | 2.6.1.42, 2.6.1.6 | 992027.3.1559_18.peg | -
KARA2: ketol-acid reductoisomerase (2-Acetolactate) | (S)-2-Aceto-2-hydroxybutanoate + H+ + NADPH <-> (R)-2,3-Dihydroxy-3-methylpentanoate + NADP+ | cytoplasm | 1.1.1.86 | 992027.3.1077.peg | -
MACCOAT: 2-Methylacetyl-CoA thiolase | 2-methylacetoacetyl-CoA(4-) + CoA -> Acetyl-CoA + Propanoyl-CoA | cytoplasm | 2.3.1.16 | AYS37_RS03020 | -
OCOAT1r: 3-oxoacid CoA-transferase (Succinyl-CoA: acetoacetate) | Acetoacetate + Succinyl-CoA <-> Acetoacetyl-CoA + Succinate | cytoplasm | 2.8.3.5 | AYS37_RS03030 or AYS37_RS03025 | -